A KEGG organism pathway
Organism: Acinetobacter sp. ESL0695
Genes are placed on KEGG's reference pathway by orthology. The organism may not use every step.
Only part of this genome's gene assignments is listed here.

[Reactions]
  3,4-Dihydroxybenzoate => 3-Carboxy-cis,cis-muconate. 3,4-Dihydroxybenzoate + Oxygen <=> 3-Carboxy-cis,cis-muconate (R01631, EC 1.13.11.3). Catalysed by protocatechuate 3,4-dioxygenase, beta subunit: pcaH (OZX61_08765).
  2-Carboxy-2,5-dihydro-5-oxofuran-2-acetate => 2-Oxo-2,3-dihydrofuran-5-acetate. 2-Carboxy-2,5-dihydro-5-oxofuran-2-acetate <=> 2-Oxo-2,3-dihydrofuran-5-acetate + CO2 (R03470, EC 4.1.1.44). Catalysed by 4-carboxymuconolactone decarboxylase: pcaC (OZX61_08770).

This pathway is Degradation of aromatic compounds - Acinetobacter sp. ESL0695.
KEGG pathway aces01220
Class: Pathway map
